Gut microbiome atlas model msp_1241: Purine metabolism
Organism: Alistipes sp. Zagget8 (metagenomic species pangenome msp_1241)
31 reactions.
The model file names no subsystems; reactions are grouped by the subsystem or pathway that their identifiers have in BiGG, VMH, KEGG or MetaCyc, so a group may be only a fragment of its pathway.

1. ATP pyrophosphate-lyase (cyclizing) (rxn00065), EC 4.6.1.1
   ATP => PPi + cAMP  (cytosol)

2. Adenosine 5'-monophosphate phosphohydrolase (rxn00132), EC 3.1.3.5, 3.1.3.5
   H2O + AMP => Phosphate + H+ + Adenosine  (cytosol)

3. ATP:GTP 3'-pyrophosphotransferase (rxn00303), EC 2.7.6.5
   ATP + GTP => AMP + Guanosine 5'-triphosphate,3'-diphosphate  (cytosol)

4. GTP:pyruvate O2-phosphotransferase (rxn00304), EC 2.7.1.40
   GDP + Phosphoenolpyruvate => Pyruvate + GTP  (cytosol)

5. GTP pyrophosphate-lyase (cyclizing) (rxn00307), EC 4.6.1.1, 4.6.1.2
   GTP => PPi + cGMP  (cytosol)

6. 5-Phosphoribosylamine:pyrophosphate phosphoribosyltransferase (rxn00790), EC 2.4.2.14
   H2O + L-Glutamine + PRPP => PPi + L-Glutamate + 5-Phosphoribosylamine  (cytosol)

7. 5-Phospho-D-ribosylamine:glycine ligase (ADP-forming) (rxn02895), EC 6.3.4.13
   ATP + Glycine + 5-Phosphoribosylamine => ADP + Phosphate + H+ + GAR  (cytosol)

8. Inosine 5'-monophosphate phosphohydrolase (rxn00831), EC 3.1.3.5, 3.1.3.5
   H2O + IMP => Phosphate + H+ + Inosine  (cytosol)

9. IMP 1,2-hydrolase (decyclizing) (rxn00832), EC 3.5.4.10
   H2O + IMP <=> FAICAR  (cytosol)

10. IMP:NAD+ oxidoreductase (rxn00834), EC 1.1.1.205
   H2O + NAD + IMP <=> NADH + H+ + XMP  (cytosol)

11. Xanthosine-5'-phosphate:ammonia ligase (AMP-forming) (rxn00916), EC 6.3.4.1, 6.3.5.2
   ATP + NH3 + XMP <=> PPi + AMP + H+ + GMP  (cytosol)

12. ATP:(d)GMP phosphotransferase (rxn00239), EC 2.7.4.8
   ATP + GMP <=> ADP + GDP  (cytosol)

13. Guanosine 5'-monophosphate phosphohydrolase (rxn00913), EC 3.1.3.5, 3.1.3.5
   H2O + GMP => Phosphate + H+ + Guanosine  (cytosol)

14. guanosine:orthophosphate ribosyltransferase (rxn01548), EC 2.4.2.1, 2.4.2.15
   Phosphate + H+ + Guanosine <=> Guanine + Ribose 1-phosphate  (cytosol)

15. Deoxyguanosine:orthophosphate ribosyltransferase (rxn01446), EC 2.4.2.1, 2.4.2.4
   Phosphate + H+ + Deoxyguanosine <=> Guanine + deoxyribose-1-phosphate  (cytosol)

16. Deoxyadenosine:orthophosphate ribosyltransferase (rxn01859), EC 2.4.2.1, 2.4.2.4
   Phosphate + H+ + Deoxyadenosine <=> Adenine + deoxyribose-1-phosphate  (cytosol)

17. AMP:pyrophosphate phosphoribosyltransferase (rxn00139), EC 2.4.2.7, 2.4.2.8
   PRPP + Adenine => PPi + AMP  (cytosol)

18. Xanthosine-5'-phosphate:L-glutamine amido-ligase (AMP-forming) (rxn00917), EC 6.3.5.2
   H2O + ATP + L-Glutamine + XMP => PPi + AMP + L-Glutamate + H+ + GMP  (cytosol)

19. Xanthosine 5'-phosphate phosphohydrolase (rxn01961), EC 3.1.3.5, 3.1.3.5
   H2O + XMP => Phosphate + H+ + Xanthosine  (cytosol)

20. IMP:L-aspartate ligase (GDP-forming) (rxn00838), EC 6.3.4.4
   GTP + L-Aspartate + IMP <=> Phosphate + GDP + 2 H+ + Adenylosuccinate  (cytosol)

21. N6-(1,2-Dicarboxyethyl)AMP AMP-lyase (rxn00800), EC 4.3.2.2
   Adenylosuccinate <=> AMP + Fumarate  (cytosol)

22. 1-(5'-Phosphoribosyl)-5-amino-4-(N-succinocarboxamide)-imidazole (rxn03136), EC 4.3.2.2
   SAICAR <=> Fumarate + AICAR  (cytosol)

23. 10-Formyltetrahydrofolate:5'-phosphoribosyl-5-amino-4- (rxn03137), EC 2.1.2.3
   10-Formyltetrahydrofolate + AICAR => Tetrahydrofolate + FAICAR  (cytosol)

24. 2'-Deoxyguanosine 5'-monophosphate phosphohydrolase (rxn01445), EC 3.1.3.5, 3.1.3.5
   H2O + dGMP => Phosphate + H+ + Deoxyguanosine  (cytosol)

25. dGTP triphosphohydrolase (rxn01352), EC 3.1.5.1
   H+ + Deoxyguanosine + Triphosphate => H2O + dGTP  (cytosol)

26. ATP:(d)GMP phosphotransferase (rxn01509), EC 2.7.4.12, 2.7.4.8
   ATP + dGMP <=> ADP + dGDP  (cytosol)

27. dATP:pyruvate O2-phosphotransferase (rxn01354), EC 2.7.1.40
   Phosphoenolpyruvate + dGDP => Pyruvate + dGTP  (cytosol)

28. 5'-Phosphoribosylformylglycinamide:L-glutamine amido-ligase (rxn03084), EC 6.3.5.3
   H2O + ATP + L-Glutamine + N-Formyl-GAR => ADP + Phosphate + L-Glutamate + H+ + 5'-Phosphoribosylformylglycinamidine  (cytosol)

29. 2-(Formamido)-N1-(5-phosphoribosyl)acetamidine cyclo-ligase (rxn02937), EC 6.3.3.1
   ATP + 5'-Phosphoribosylformylglycinamidine <=> ADP + Phosphate + H+ + AIR  (cytosol)

30. Ribonucleotide reductase: GDP (rxn05233), EC 1.17.4.1
   GDP + trdrd => H2O + dGDP + trdox  (cytosol)

31. Ribonucleotide reductase: GTP (rxn05234), EC 1.17.4.2
   GTP + trdrd => H2O + dGTP + trdox  (cytosol)